Cardiolipin Biosynthesis CL(22:5(7Z,10Z,13Z,16Z,19Z)/20:4(5Z,8Z,11Z,14Z)/22:6(4Z,7Z,10Z,13Z,16Z,19Z)/20:4(5Z,8Z,11Z,14Z)) (SMP0072535, PW073551)

Organism: Mus musculus
Category: Metabolic

Description:
Cardiolipin (CL) is an important component of the inner mitochondrial membrane where it constitutes about 20% of the total lipid composition. It is essential for the optimal function of numerous enzymes that are involved in mitochondrial energy metabolism (Wikipedia). Cardiolipin biosynthesis occurs mainly in the mitochondria, but there also exists an alternative synthesis route for CDP-diacylglycerol that takes place in the endoplasmic reticulum. This second route may supplement this pathway. All membrane-localized enzymes are coloured dark green in the image. First, dihydroxyacetone phosphate (or glycerone phosphate) from glycolysis is used by the cytosolic enzyme glycerol-3-phosphate dehydrogenase [NAD(+)] to synthesize sn-glycerol 3-phosphate. Second, the mitochondrial outer membrane enzyme glycerol-3-phosphate acyltransferase esterifies an acyl-group to the sn-1 position of sn-glycerol 3-phosphate to form 1-acyl-sn-glycerol 3-phosphate (lysophosphatidic acid or LPA). Third, the enzyme 1-acyl-sn-glycerol-3-phosphate acyltransferase converts LPA into phosphatidic acid (PA or 1,2-diacyl-sn-glycerol 3-phosphate) by esterifying an acyl-group to the sn-2 position of the glycerol backbone. PA is then transferred to the inner mitochondrial membrane to continue cardiolipin synthesis. Fourth, magnesium-dependent phosphatidate cytidylyltransferase catalyzes the conversion of PA into CDP-diacylglycerol. Fifth, CDP-diacylglycerol--glycerol-3-phosphate 3-phosphatidyltransferase synthesizes phosphatidylglycerophosphate (PGP). Sixth, phosphatidylglycerophosphatase and protein-tyrosine phosphatase dephosphorylates PGP to form phosphatidylglycerol (PG). Last, cardiolipin synthase catalyzes the synthesis of cardiolipin by transferring a phosphatidyl group from a second CDP-diacylglycerol to PG. It requires a divalent metal cation cofactor.

Reactions:
1. NADH + Dihydroxyacetone phosphate + Hydrogen Ion => NAD + Glycerol 3-phosphate; enzyme: Glycerol-3-phosphate dehydrogenase [NAD(+)], cytoplasmic (Gpd1)
2. Clupanodonoyl-CoA + Glycerol 3-phosphate => Coenzyme A + LPA(22:5(7Z,10Z,13Z,16Z,19Z)/0:0); enzyme: Glycerol-3-phosphate acyltransferase 1, mitochondrial (Gpam)
3. Arachidonyl-CoA + LPA(22:5(7Z,10Z,13Z,16Z,19Z)/0:0) => Coenzyme A + PA(22:5(7Z,10Z,13Z,16Z,19Z)/20:4(5Z,8Z,11Z,14Z)); enzyme: 1-acyl-sn-glycerol-3-phosphate acyltransferase epsilon (Agpat5)
4. Transport: PA(22:5(7Z,10Z,13Z,16Z,19Z)/20:4(5Z,8Z,11Z,14Z)) [Mitochondrial Outer Membrane] => PA(22:5(7Z,10Z,13Z,16Z,19Z)/20:4(5Z,8Z,11Z,14Z)) [Mitochondrial Inner Membrane]
5. Cytidine triphosphate + PA(22:5(7Z,10Z,13Z,16Z,19Z)/20:4(5Z,8Z,11Z,14Z)) => CDP-DG(22:5(7Z,10Z,13Z,16Z,19Z)/20:4(5Z,8Z,11Z,14Z)) + Pyrophosphate; enzyme: Phosphatidate cytidylyltransferase 2 (Cds2); EC 2.7.7.41
6. CDP-DG(22:5(7Z,10Z,13Z,16Z,19Z)/20:4(5Z,8Z,11Z,14Z)) + Glycerol 3-phosphate => Cytidine monophosphate + PGP(22:5(7Z,10Z,13Z,16Z,19Z)/20:4(5Z,8Z,11Z,14Z)); enzyme: CDP-diacylglycerol--glycerol-3-phosphate 3-phosphatidyltransferase, mitochondrial (Pgs1); EC 2.7.8.5
7. Water + PGP(22:5(7Z,10Z,13Z,16Z,19Z)/20:4(5Z,8Z,11Z,14Z)) => PG(22:5(7Z,10Z,13Z,16Z,19Z)/20:4(5Z,8Z,11Z,14Z)) + Phosphate; enzyme: Phosphatidylglycerophosphatase and protein-tyrosine phosphatase 1 (Ptpmt1)
8. PG(22:5(7Z,10Z,13Z,16Z,19Z)/20:4(5Z,8Z,11Z,14Z)) + CDP-DG(22:6(4Z,7Z,10Z,13Z,16Z,19Z)/20:4(5Z,8Z,11Z,14Z)) => Cytidine monophosphate + CL(22:5(7Z,10Z,13Z,16Z,19Z)/20:4(5Z,8Z,11Z,14Z)/22:6(4Z,7Z,10Z,13Z,16Z,19Z)/20:4(5Z,8Z,11Z,14Z)); enzyme: Cardiolipin synthase (CMP-forming) (Crls1)

Linked pathways:
Glycolysis via Dihydroxyacetone phosphate

Proteins:
Glycerol-3-phosphate acyltransferase 1, mitochondrial (Gpam, Q61586); Phosphatidylglycerophosphatase and protein-tyrosine phosphatase 1 (Ptpmt1, Q66GT5); CDP-diacylglycerol--glycerol-3-phosphate 3-phosphatidyltransferase, mitochondrial (Pgs1, Q8BHF7); Phosphatidate cytidylyltransferase 2 (Cds2, Q99L43); 1-acyl-sn-glycerol-3-phosphate acyltransferase epsilon (Agpat5, Q9D1E8); Cardiolipin synthase (CMP-forming) (Crls1, Q80ZM8); Glycerol-3-phosphate dehydrogenase [NAD(+)], cytoplasmic (Gpd1, P13707)

Metabolites:
Arachidonyl-CoA; CDP-DG(22:5(7Z,10Z,13Z,16Z,19Z)/20:4(5Z,8Z,11Z,14Z)); CDP-DG(22:6(4Z,7Z,10Z,13Z,16Z,19Z)/20:4(5Z,8Z,11Z,14Z)); CL(22:5(7Z,10Z,13Z,16Z,19Z)/20:4(5Z,8Z,11Z,14Z)/22:6(4Z,7Z,10Z,13Z,16Z,19Z)/20:4(5Z,8Z,11Z,14Z)); Clupanodonoyl-CoA; Coenzyme A; Cytidine monophosphate; Cytidine triphosphate; Dihydroxyacetone phosphate; Glycerol 3-phosphate; Hydrogen Ion; LPA(22:5(7Z,10Z,13Z,16Z,19Z)/0:0); NAD; NADH; PA(22:5(7Z,10Z,13Z,16Z,19Z)/20:4(5Z,8Z,11Z,14Z)); PG(22:5(7Z,10Z,13Z,16Z,19Z)/20:4(5Z,8Z,11Z,14Z)); PGP(22:5(7Z,10Z,13Z,16Z,19Z)/20:4(5Z,8Z,11Z,14Z)); Phosphate; Pyrophosphate; Water